Propanoate metabolism in Xanthomonas oryzae pv. oryzae (strain PXO99A)
Subsystem of Path2Models BMID000000140806, a genome-scale metabolic model of Xanthomonas oryzae pv. oryzae (strain PXO99A). It holds 17 reactions and 15 genes.
The model assigns no subsystems; reactions are grouped by the KEGG pathway of their KEGG reaction, so a group may be only a fragment of its pathway. Arrows are two-way because the pipeline did not curate directions.

reaction | equation | compartment | EC | gene rule | PMID
MNXR341_i: Acetyl-CoA:acetyl-CoA C-acetyltransferase | CoA + acetoacetyl-CoA(4-) <-> 2 acetyl-CoA(4-) | intracellular | 2.3.1.16, 2.3.1.9 | PXO_01744 or PXO_04228 | -
MNXR3607_i: 3-Oxopropanoate:NAD+ oxidoreductase (decarboxylating, CoA-acetylating) | CoA + 3-oxopropanoate + NAD(+) <-> NADH(2-) + CO(2) + acetyl-CoA(4-) | intracellular | 1.2.1.-, 1.2.1.18, 1.2.1.27 | PXO_01703 | -
MNXR5704_i: 3-Oxopropanoate:NADP+ oxidoreductase (decarboxylating, CoA-acetylating) | CO(2) + acetyl-CoA(4-) + NADPH <-> CoA + 3-oxopropanoate + NADP(+) | intracellular | 1.2.1.-, 1.2.1.18 | PXO_01703 | -
MNXR738_i: L-Alanine:3-oxopropanoate aminotransferase | 3-oxopropanoate + L-alanine zwitterion <-> beta-alanine zwitterion + pyruvate | intracellular | 2.6.1.18 | PXO_00471 | -
MNXR32735_i: beta-alanine:2-oxoglutarate aminotransferase | 3-oxopropanoate + L-glutamate <-> beta-alanine zwitterion + 2-oxoglutarate | intracellular | 2.6.1.19, 2.6.1.55 | PXO_00471 | -
MNXR3442_i: (2S,3R)-3-hydroxybutane-1,2,3-tricarboxylate pyruvate-lyase (succinate-forming) | pyruvate + succinate(2-) <-> (2S,3R)-3-hydroxybutane-1,2,3-tricarboxylate | intracellular | 4.1.3.30 | PXO_02718 | -
MNXR3548_i: (2S,3R)-3-Hydroxybutane-1,2,3-tricarboxylate hydro-lyase | (2S,3R)-3-hydroxybutane-1,2,3-tricarboxylate <-> (Z)-but-2-ene-1,2,3-tricarboxylate + H2O | intracellular | 4.2.1.99 | PXO_00061 | -
MNXR8994_i: 3-oxopropanoate:NADP+ oxidoreductase (CoA-malonylating) | H(+) + malonyl-CoA(5-) + NADPH <-> CoA + 3-oxopropanoate + NADP(+) | intracellular | 1.2.1.-, 1.2.1.18, 1.2.1.75 | PXO_01703 | -
MNXR358_i: Acetyl-CoA:carbon-dioxide ligase (ADP-forming) | H(+) + malonyl-CoA(5-) + ADP + phosphate <-> acetyl-CoA(4-) + ATP + bicarbonate | intracellular | 6.4.1.2 | PXO_01273 or PXO_01820 or PXO_03004 or PXO_03006 | -
MNXR3609_i: (S)-Methylmalonate semialdehyde:NAD+ oxidoreductase (CoA-propanoylating) | CoA + NAD(+) + (S)-methylmalonate semialdehyde <-> NADH(2-) + CO(2) + propionyl-CoA(4-) | intracellular | 1.2.1.27 | PXO_01703 | -
MNXR15324_i: 3-Oxopropanoate:NAD+ oxidoreductase (decarboxylating, CoA-acetylating) | H(+) + NADH(2-) + (R)-methylmalonyl-CoA(5-) <-> CoA + NAD(+) + (S)-methylmalonate semialdehyde | intracellular | 1.2.1.18 | PXO_01703 | -
MNXR5630_i: Propionyladenylate:CoA propionyltransferase | H(+) + AMP + propionyl-CoA(4-) <-> CoA + propanoyl-AMP(1-) | intracellular | 6.2.1.1, 6.2.1.17 | PXO_03257 | -
MNXR5887_i: ATP:propanoate adenylyltransferase | H(+) + ATP + propionate <-> diphosphate(3-) + propanoyl-AMP(1-) | intracellular | 2.8.3.1, 6.2.1.1, 6.2.1.17 | PXO_03257 | -
MNXR3444_i: propanoyl-CoA:oxaloacetate C-propanoyltransferase (thioester-hydrolysing, 1-carboxyethyl-forming) | H2O + oxaloacetate + propionyl-CoA(4-) <-> H(+) + (2R,3S)-2-methylcitrate + CoA | intracellular | 2.3.3.5, 4.1.3.31 | PXO_02719 | -
MNXR4458_i: 3-Hydroxypropionyl-CoA hydro-lyase | H2O + acryloyl-CoA(4-) <-> 3-hydroxypropanoyl-CoA(4-) | intracellular | 4.2.1.116, 4.2.1.17 | PXO_01709 | -
MNXR4958_i: Succinate:CoA ligase (ADP-forming) | ADP + phosphate + succinyl-CoA(5-) <-> CoA + succinate(2-) + ATP | intracellular | 6.2.1.4, 6.2.1.5 | PXO_04878 or PXO_04879 | -
MNXR55927_i: Succinate:CoA ligase (GDP-forming) | H(+) + CoA + succinate(2-) + GTP <-> GDP(2-) + phosphate + succinyl-CoA(5-) | intracellular | 6.2.1.4 | PXO_04878 or PXO_04879 | -

Genes: PXO_04878, PXO_04879, PXO_01744, PXO_04228, PXO_01703, PXO_01709, PXO_00471, PXO_01273, PXO_01820, PXO_03004, PXO_03006, PXO_00061, PXO_03257, PXO_02718, PXO_02719